A KEGG organism pathway
Organism: Bacillus mycoides WSBC 10204 (Prokaryotes > Bacteria > Bacilli > Bacillus) (part 7 of 8)
The steps and any description are KEGG's general ones. This genome's genes are matched to them by orthology.

Further reactions
UMP <=> Uridine. UTP + Uridine <=> UDP + UMP (R00967). Catalysed by uridine kinase: bwei_0559, bwei_2017, bwei_4021.
UMP <=> Uridine. GTP + Uridine <=> GDP + UMP (R00968, EC 2.7.1.48). Catalysed by uridine kinase: bwei_0559, bwei_2017, bwei_4021.
UMP <=> Uridine. ITP + Uridine <=> IDP + UMP (R00970). Catalysed by uridine kinase: bwei_0559, bwei_2017, bwei_4021.
UMP <=> Uridine. dGTP + Uridine <=> dGDP + UMP (R01880). Catalysed by uridine kinase: bwei_0559, bwei_2017, bwei_4021.
UMP <=> Uridine. dTTP + Uridine <=> dTDP + UMP (R02097). Catalysed by uridine kinase: bwei_0559, bwei_2017, bwei_4021.
UMP <=> Uridine. dCTP + Uridine <=> dCDP + UMP (R02327). Catalysed by uridine kinase: bwei_0559, bwei_2017, bwei_4021.
UMP <=> Uridine. dUTP + Uridine <=> dUDP + UMP (R02332). Catalysed by uridine kinase: bwei_0559, bwei_2017, bwei_4021.
Thiamin diphosphate <=> Thiamin monophosphate. Thiamin diphosphate + H2O <=> Thiamin monophosphate + Orthophosphate (R00615, EC 3.6.1.-). Catalysed by ribosome biogenesis GTPase / thiamine phosphate phosphatase: bwei_1096, rsgA.
Thiamin diphosphate <=> Thiamin triphosphate. Thiamin diphosphate + ADP <=> Thiamin triphosphate + AMP (R11319, EC 2.7.4.3). Catalysed by adenylate kinase: adk.
1-Phosphatidyl-D-myo-inositol <=> Inositol 1-phosphate. 1-Phosphatidyl-D-myo-inositol + H2O <=> Inositol 1-phosphate + 1,2-Diacyl-sn-glycerol (R03332, EC 3.1.4.3, 4.6.1.13). Catalysed by phospholipase C: plc (bwei_4921), plc2 (bwei_5379); 1-phosphatidylinositol phosphodiesterase: plcA2 (bwei_1197), plcA (bwei_2488).
Inositol 1-phosphate <=> myo-Inositol. Inositol 1-phosphate + H2O <=> myo-Inositol + Orthophosphate (R01185, EC 3.1.3.25). Catalysed by myo-inositol-1(or 4)-monophosphatase: suhB.
myo-Inositol <=> 2,4,6/3,5-Pentahydroxycyclohexanone. myo-Inositol + NAD+ <=> 2,4,6/3,5-Pentahydroxycyclohexanone + NADH + H+ (R01183, EC 1.1.1.18). Catalysed by myo-inositol 2-dehydrogenase / D-chiro-inositol 1-dehydrogenase: iolG (bwei_1728).
2,4,6/3,5-Pentahydroxycyclohexanone <=> 3D-3,5/4-Trihydroxycyclohexane-1,2-dione. 2,4,6/3,5-Pentahydroxycyclohexanone <=> 3D-3,5/4-Trihydroxycyclohexane-1,2-dione + H2O (R02782, EC 4.2.1.44). Catalysed by inosose dehydratase: iolE (bwei_1732).
3D-3,5/4-Trihydroxycyclohexane-1,2-dione <=> 5-Deoxy-D-glucuronate. 3D-3,5/4-Trihydroxycyclohexane-1,2-dione + H2O <=> 5-Deoxy-D-glucuronate (R08603, EC 3.7.1.22). Catalysed by 3D-(3,5/4)-trihydroxycyclohexane-1,2-dione acylhydrolase (decyclizing): iolD (bwei_1731).
5-Deoxy-D-glucuronate <=> 2-Deoxy-5-keto-D-gluconic acid (R08503, EC 5.3.1.30). Catalysed by 5-deoxy-glucuronate isomerase: iolB (bwei_1734).
Links Menaquinol and Menaquinone. 2 Menaquinol + Oxygen + n H+ <=> 2 Menaquinone + 2 H2O + n H+ (R09492, EC 7.1.1.5). Catalysed by cytochrome aa3-600 menaquinol oxidase subunit II: qoxA (bwei_4892); cytochrome aa3-600 menaquinol oxidase subunit I: qoxB (bwei_4893); cytochrome aa3-600 menaquinol oxidase subunit III: qoxC (bwei_4894); cytochrome aa3-600 menaquinol oxidase subunit IV: qoxD (bwei_4895).
Menaquinone <=> Menaquinol. Menaquinone + H+ + NADH <=> Menaquinol + NAD+ (R02964, EC 1.6.5.2). Catalysed by NAD(P)H dehydrogenase (quinone): ydeQ (bwei_1628); NAD(P)H dehydrogenase (quinone): bwei_2351.
2-Polyprenyl-6-methoxy-1,4-benzoquinone <=> 2-Polyprenyl-3-methyl-6-methoxy-1,4-benzoquinone. 2-Polyprenyl-6-methoxy-1,4-benzoquinone + S-Adenosyl-L-methionine <=> 2-Polyprenyl-3-methyl-6-methoxy-1,4-benzoquinone + S-Adenosyl-L-homocysteine (R08774). Catalysed by demethylmenaquinone methyltransferase / 2-methoxy-6-polyprenyl-1,4-benzoquinol methylase: menG.
Links Ubiquinol and Ubiquinone. 2 Ubiquinol + Oxygen + 4 H+ <=> 2 Ubiquinone + 2 H2O + 4 H+ (R11325, EC 7.1.1.7). Catalysed by cytochrome bd ubiquinol oxidase subunit I: cydA2 (bwei_0087), cydA3 (bwei_3073), cydA1 (bwei_4567); cytochrome bd ubiquinol oxidase subunit II: cydB3 (bwei_0086), cydB4 (bwei_0974), cydB1 (bwei_3072), cydB2 (bwei_4566).
L-Homocysteine <=> Hydrogen sulfide. L-Homocysteine + H2O <=> Hydrogen sulfide + Ammonia + 2-Oxobutanoate (R01283, EC 4.4.1.2). Catalysed by cystathionine gamma-lyase / homocysteine desulfhydrase: mccB.
meso-2,6-Diaminoheptanedioate <=> UDP-N-acetylmuramoyl-L-alanyl-gamma-D-glutamyl-meso-2,6-diaminopimelate. ATP + UDP-N-acetylmuramoyl-L-alanyl-D-glutamate + meso-2,6-Diaminoheptanedioate <=> ADP + Orthophosphate + UDP-N-acetylmuramoyl-L-alanyl-gamma-D-glutamyl-meso-2,6-diaminopimelate (R02788, EC 6.3.2.13). Catalysed by UDP-N-acetylmuramoyl-L-alanyl-D-glutamate--2,6-diaminopimelate ligase: murE (bwei_1040).
UDP-N-acetylmuramoyl-L-alanyl-gamma-D-glutamyl-meso-2,6-diaminopimelate <=> UDP-N-acetylmuramoyl-L-alanyl-D-glutamyl-6-carboxy-L-lysyl-D-alanyl-D-alanine. ATP + UDP-N-acetylmuramoyl-L-alanyl-gamma-D-glutamyl-meso-2,6-diaminopimelate + D-Alanyl-D-alanine <=> ADP + Orthophosphate + UDP-N-acetylmuramoyl-L-alanyl-D-glutamyl-6-carboxy-L-lysyl-D-alanyl-D-alanine (R04617, EC 6.3.2.10). Catalysed by UDP-N-acetylmuramoyl-tripeptide--D-alanyl-D-alanine ligase: murF (bwei_2840), bwei_5497.
UDP-N-acetylmuramoyl-L-alanyl-D-glutamyl-6-carboxy-L-lysyl-D-alanyl-D-alanine <=> Undecaprenyl-diphospho-N-acetylmuramoyl-L-alanyl-D-glutamyl-meso-2,6-diaminopimeloyl-D-alanyl-D-alanine. UDP-N-acetylmuramoyl-L-alanyl-D-glutamyl-6-carboxy-L-lysyl-D-alanyl-D-alanine + di-trans,poly-cis-Undecaprenyl phosphate <=> UMP + Undecaprenyl-diphospho-N-acetylmuramoyl-L-alanyl-D-glutamyl-meso-2,6-diaminopimeloyl-D-alanyl-D-alanine (R05630, EC 2.7.8.13). Catalysed by phospho-N-acetylmuramoyl-pentapeptide-transferase: mraY (bwei_1041).
Undecaprenyl-diphospho-N-acetylmuramoyl-L-alanyl-D-glutamyl-meso-2,6-diaminopimeloyl-D-alanyl-D-alanine <=> Undecaprenyl-diphospho-N-acetylmuramoyl-(N-acetylglucosamine)-L-alanyl-D-glutamyl-meso-2,6-diaminopimeloyl-D-alanyl-D-alanine. Undecaprenyl-diphospho-N-acetylmuramoyl-L-alanyl-D-glutamyl-meso-2,6-diaminopimeloyl-D-alanyl-D-alanine + UDP-N-acetyl-alpha-D-glucosamine <=> Undecaprenyl-diphospho-N-acetylmuramoyl-(N-acetylglucosamine)-L-alanyl-D-glutamyl-meso-2,6-diaminopimeloyl-D-alanyl-D-alanine + UDP (R05032, EC 2.4.1.227). Catalysed by UDP-N-acetylglucosamine--N-acetylmuramyl-(pentapeptide) pyrophosphoryl-undecaprenol N-acetylglucosamine transferase: bwei_0683, murG (bwei_1044), bwei_1212.
Sucrose <=> D-Glucose + D-Fructose. Sucrose + H2O <=> D-Fructose + D-Glucose (R00801, EC 3.2.1.10, 3.2.1.20). Catalysed by oligo-1,6-glucosidase: malL; alpha-glucosidase: gsj (bwei_5196).
alpha,alpha'-Trehalose 6-phosphate <=> D-Glucose. H2O + alpha,alpha'-Trehalose 6-phosphate <=> D-Glucose + D-Glucose 6-phosphate (R00837, EC 3.2.1.93). Catalysed by trehalose-6-phosphate hydrolase: treC (bwei_4970).
Cellobiose <=> D-Glucose. Cellobiose + H2O <=> 2 D-Glucose (R00306, EC 3.2.1.21). Catalysed by beta-glucosidase: bglB.
Cellodextrin <=> Cellobiose. Cellodextrin + (n-2) H2O <=> (n-2) D-Glucose + Cellobiose (R02887, EC 3.2.1.21). Catalysed by beta-glucosidase: bglB.
beta-D-Glucoside <=> D-Glucose. beta-D-Glucoside + H2O <=> D-Glucose + ROH (R03527, EC 3.2.1.21). Catalysed by beta-glucosidase: bglB.
D-Glucuronolactone <=> D-Glucarate. D-Glucuronolactone + NAD+ + 2 H2O <=> D-Glucarate + NADH + H+ (R02957, EC 1.2.1.3). Catalysed by aldehyde dehydrogenase (NAD+): aldA1, aldA2, ywdH.
O-Succinyl-L-homoserine <=> 2-Oxobutanoate. O-Succinyl-L-homoserine + H2O <=> 2-Oxobutanoate + Succinate + Ammonia (R00999, EC 2.5.1.48). Catalysed by cystathionine gamma-synthase: metB.
O-Succinyl-L-homoserine <=> L-Homocysteine. O-Succinyl-L-homoserine + Hydrogen sulfide <=> L-Homocysteine + Succinate (R01288, EC 2.5.1.48). Catalysed by cystathionine gamma-synthase: metB.
Indole-3-acetaldehyde <=> Indole-3-acetate. Indole-3-acetaldehyde + NAD+ + H2O <=> Indole-3-acetate + NADH + H+ (R02678, EC 1.2.1.3). Catalysed by aldehyde dehydrogenase (NAD+): aldA1, aldA2, ywdH.
L-Tryptophan <=> Indolepyruvate. L-Tryptophan + H2O + Oxygen <=> Indolepyruvate + Ammonia + Hydrogen peroxide (R00677, EC 1.4.3.2). Catalysed by L-amino-acid oxidase: bwei_2998, yobN.
(Indol-3-yl)acetamide <=> Indole-3-acetate. (Indol-3-yl)acetamide + H2O <=> Indole-3-acetate + Ammonia (R03096, EC 3.5.1.4). Catalysed by amidase: amd, gatA2, gatA1.
L-Formylkynurenine <=> Formylanthranilate. L-Formylkynurenine + H2O <=> Formylanthranilate + L-Alanine (R03936, EC 3.7.1.3). Catalysed by kynureninase: kynU.
Formylanthranilate <=> Anthranilate. Formylanthranilate + H2O <=> Formate + Anthranilate (R00988, EC 3.5.1.9). Catalysed by arylformamidase: kynB.
Anthranilate <=> L-Kynurenine. L-Kynurenine + H2O <=> Anthranilate + L-Alanine (R00987, EC 3.7.1.3). Catalysed by kynureninase: kynU.
3-Hydroxyanthranilate <=> Cinnavalininate. 2 3-Hydroxyanthranilate + 4 Oxygen <=> Cinnavalininate + 2 Superoxide + 2 Hydrogen peroxide + 2 H+ (R02670, EC 1.11.1.6). Catalysed by catalase: katE (bwei_0115), katX (bwei_2006), KatB (bwei_3851).
Nicotinate D-ribonucleotide <=> Nicotinate. Nicotinate D-ribonucleotide + Diphosphate + ADP + Orthophosphate <=> Nicotinate + 5-Phospho-alpha-D-ribose 1-diphosphate + ATP + H2O + H+ (R01724, EC 6.3.4.21). Catalysed by nicotinate phosphoribosyltransferase: pncB (bwei_0201), pncB2 (bwei_5005).
Nicotinate D-ribonucleotide <=> Nicotinate D-ribonucleoside. Nicotinate D-ribonucleotide + H2O <=> Nicotinate D-ribonucleoside + Orthophosphate (R03346, EC 3.1.3.5). Catalysed by 5'-nucleotidase: yhcR.
Nicotinate D-ribonucleoside <=> Nicotinate. Nicotinate D-ribonucleoside + Orthophosphate <=> Nicotinate + alpha-D-Ribose 1-phosphate + H+ (R02295, EC 2.4.2.1). Catalysed by purine-nucleoside phosphorylase: deoD1; purine-nucleoside phosphorylase: deoD2.
NAD+ <=> NADP+. ATP + NAD+ <=> ADP + NADP+ (R00104, EC 2.7.1.23). Catalysed by NAD+ kinase: ppnK2 (bwei_0249), ppnK (bwei_3801).
NAD+ <=> Nicotinamide. NAD+ + Histone N6-acetyl-L-lysine + H2O <=> Nicotinamide + Histone-L-lysine + O-Acetyl-ADP-ribose + H+ (R10633, EC 2.3.1.286). Catalysed by NAD-dependent protein deacetylase/lipoamidase: cobB (bwei_1927).
NAD+ <=> Nicotinamide. NAD+ + Protein N6-acetyl-L-lysine + H2O <=> Nicotinamide + Protein lysine + O-Acetyl-ADP-ribose + H+ (R10634, EC 2.3.1.286). Catalysed by NAD-dependent protein deacetylase/lipoamidase: cobB.
dGDP <=> dGTP. dGTP + Pyruvate <=> dGDP + Phosphoenolpyruvate (R01858, EC 2.7.1.40). Catalysed by pyruvate kinase: pyk2, pyk.
dGDP <=> dGMP. ATP + dGMP <=> ADP + dGDP (R02090, EC 2.7.4.8). Catalysed by guanylate kinase: gmk.
dCDP <=> dCMP. ATP + dCMP <=> ADP + dCDP (R01665, EC 2.7.4.25). Catalysed by CMP/dCMP kinase: cmk.
4-Methyl-2-oxopentanoate <=> L-Leucine. L-Leucine + H2O + NAD+ <=> 4-Methyl-2-oxopentanoate + Ammonia + NADH + H+ (R01088, EC 1.4.1.9). Catalysed by leucine dehydrogenase: ldh2.
Links Enzyme N6-(lipoyl)lysine + 4-Methyl-2-oxopentanoate and [Dihydrolipoyllysine-residue (2-methylpropanoyl)transferase] S-(3-methylbutanoyl)dihydrolipoyllysine. 4-Methyl-2-oxopentanoate + Enzyme N6-(lipoyl)lysine <=> [Dihydrolipoyllysine-residue (2-methylpropanoyl)transferase] S-(3-methylbutanoyl)dihydrolipoyllysine + CO2 (R01702, EC 1.2.4.4). Catalysed by 2-oxoisovalerate dehydrogenase E1 component subunit alpha: bfmBAA; 2-oxoisovalerate dehydrogenase E1 component subunit beta: bfmBAB.
L-Alanine <=> Pyruvate. L-Alanine + NAD+ + H2O <=> Pyruvate + Ammonia + NADH + H+ (R00396, EC 1.4.1.1). Catalysed by alanine dehydrogenase: ald_spoVN (bwei_0269), ald (bwei_5010).
L-Alanine <=> D-Alanine (R00401, EC 5.1.1.1). Catalysed by alanine racemase: alr2 (bwei_2947), alr1 (bwei_5490).
2,3-Dihydroxytoluene <=> 2-Hydroxy-6-keto-2,4-heptadienoate. 2,3-Dihydroxytoluene + Oxygen <=> 2-Hydroxy-6-keto-2,4-heptadienoate (R04089, EC 1.13.11.2). Catalysed by catechol 2,3-dioxygenase: catE2, catE1.
Formate <=> CO2. Formate + NAD+ <=> H+ + CO2 + NADH (R00519, EC 1.17.1.9). Catalysed by formate dehydrogenase major subunit: fdhF2 (bwei_3325), fdhF1 (bwei_5014).
L-Citrulline <=> L-Arginine. L-Arginine + H2O <=> L-Citrulline + Ammonia (R00552, EC 3.5.3.6). Catalysed by arginine deiminase: arcA (bwei_5189).
N(omega)-Hydroxyarginine <=> Nitric oxide. 2 N(omega)-Hydroxyarginine + Reduced flavodoxin + 2 Oxygen <=> 2 L-Citrulline + 2 Nitric oxide + Oxidized flavodoxin + 2 H2O (R11713, EC 1.14.14.47). Catalysed by nitric-oxide synthase, bacterial: nos (bwei_4336).
4-Guanidinobutanamide <=> 4-Guanidinobutanoate. 4-Guanidinobutanamide + H2O <=> 4-Guanidinobutanoate + Ammonia (R03180, EC 3.5.1.4). Catalysed by amidase: amd, gatA2, gatA1.
L-Arginine <=> D-Arginine (R00567, EC 5.1.1.10). Catalysed by amino-acid racemase: asp2, asp3.
D-Arginine <=> 5-Guanidino-2-oxopentanoate. D-Arginine + 2-Oxo acid <=> 5-Guanidino-2-oxopentanoate + D-Amino acid (R02924, EC 2.6.1.21). Catalysed by D-alanine transaminase: dat1, dat2.
L-Arginine <=> N(omega)-Hydroxyarginine. 2 L-Arginine + 2 Reduced flavodoxin + 2 Oxygen <=> 2 N(omega)-Hydroxyarginine + 2 Oxidized flavodoxin + 2 H2O (R11712, EC 1.14.14.47). Catalysed by nitric-oxide synthase, bacterial: nos.
L-Citrulline <=> L-Arginine. 2 L-Arginine + 3 Reduced flavodoxin + 4 Oxygen <=> 2 L-Citrulline + 2 Nitric oxide + 3 Oxidized flavodoxin + 4 H2O (R11711, EC 1.14.14.47). Catalysed by nitric-oxide synthase, bacterial: nos.
Indole <=> L-Tryptophan. L-Serine + Indole <=> L-Tryptophan + H2O (R00674, EC 4.2.1.20). Catalysed by tryptophan synthase alpha chain: trpA; tryptophan synthase beta chain: trpB.
Pyridoxamine phosphate <=> Pyridoxamine. ATP + Pyridoxamine <=> ADP + Pyridoxamine phosphate (R02493, EC 2.7.1.35). Catalysed by pyridoxine kinase: pdxK.
D-Glucono-1,5-lactone <=> beta-D-Glucose. beta-D-Glucose + NAD+ <=> D-Glucono-1,5-lactone + NADH + H+ (R01520, EC 1.1.1.47). Catalysed by glucose 1-dehydrogenase: gdhB (bwei_0173).
D-Glucono-1,5-lactone <=> beta-D-Glucose. beta-D-Glucose + NADP+ <=> D-Glucono-1,5-lactone + NADPH + H+ (R01521, EC 1.1.1.47). Catalysed by glucose 1-dehydrogenase: gdhB.
D-Gluconic acid <=> 6-Phospho-D-gluconate. ATP + D-Gluconic acid <=> ADP + 6-Phospho-D-gluconate (R01737, EC 2.7.1.12). Catalysed by gluconokinase: gntK (bwei_1553), bwei_2772.
O-Phospho-L-serine <=> L-Cysteine. O-Phospho-L-serine + Hydrogen sulfide <=> L-Cysteine + Orthophosphate (R07274, EC 2.5.1.47). Catalysed by cysteine synthase: cysK2, cysK1.
Thiamine <=> 5-(2-Hydroxyethyl)-4-methylthiazole + 4-Amino-5-hydroxymethyl-2-methylpyrimidine. Thiamine + H2O <=> 4-Amino-5-hydroxymethyl-2-methylpyrimidine + 5-(2-Hydroxyethyl)-4-methylthiazole + H+ (R02133, EC 3.5.99.2). Catalysed by thiaminase (transcriptional activator TenA): bwei_2306, tenA (bwei_4264).
N-Formyl-4-amino-5-aminomethyl-2-methylpyrimidine <=> 4-Amino-5-aminomethyl-2-methylpyrimidine. N-Formyl-4-amino-5-aminomethyl-2-methylpyrimidine + H2O <=> 4-Amino-5-aminomethyl-2-methylpyrimidine + Formate (R11313, EC 3.5.1.-). Catalysed by formylaminopyrimidine deformylase: argE2 (bwei_5256).
4-Amino-5-aminomethyl-2-methylpyrimidine <=> 4-Amino-5-hydroxymethyl-2-methylpyrimidine. 4-Amino-5-aminomethyl-2-methylpyrimidine + H2O <=> 4-Amino-5-hydroxymethyl-2-methylpyrimidine + Ammonia (R09993, EC 3.5.99.2). Catalysed by thiaminase (transcriptional activator TenA): bwei_2306, tenA.
Thymine <=> Thymidine. Thymidine + Orthophosphate <=> Thymine + 2-Deoxy-D-ribose 1-phosphate (R01570, EC 2.4.2.2). Catalysed by pyrimidine-nucleoside phosphorylase: pdp2, pdp.
Thymidine <=> dTMP. ATP + Thymidine <=> ADP + dTMP (R01567, EC 2.7.1.21). Catalysed by thymidine kinase: tdk (bwei_4448).
dTTP <=> dTMP. dTTP + H2O <=> dTMP + Diphosphate (R11323, EC 3.6.1.-). Catalysed by nucleoside triphosphate pyrophosphatase: maf.
Thymidine <=> dTMP. dTMP + H2O <=> Thymidine + Orthophosphate (R01569, EC 3.1.3.5). Catalysed by 5'-nucleotidase: yhcR.
7,8-Diaminononanoate <=> 8-Amino-7-(carboxyamino)nonanoate. 7,8-Diaminononanoate + CO2 <=> 8-Amino-7-(carboxyamino)nonanoate (R12933, EC 6.3.3.3). Catalysed by dethiobiotin synthetase: bioD.
3-Hydroxypimeloyl-CoA <=> 3-Oxopimeloyl-CoA. 3-Hydroxypimeloyl-CoA + NAD+ <=> 3-Oxopimeloyl-CoA + NADH + H+ (R05305, EC 1.1.1.35). Catalysed by 3-hydroxyacyl-CoA dehydrogenase: fadN.
3-Oxopimeloyl-CoA <=> Glutaryl-CoA. 3-Oxopimeloyl-CoA + CoA <=> Glutaryl-CoA + Acetyl-CoA (R05586, EC 2.3.1.16). Catalysed by acetyl-CoA acyltransferase: bwei_4760.
Biotin <=> Biotinyl-5'-AMP. ATP + Biotin <=> Diphosphate + Biotinyl-5'-AMP (R01074, EC 6.3.4.15). Catalysed by BirA family transcriptional regulator, biotin operon repressor / biotin---[acetyl-CoA-carboxylase] ligase: birA (bwei_3452).
Biotinyl-5'-AMP <=> Holo-[carboxylase]. Biotinyl-5'-AMP + Apo-[carboxylase] <=> AMP + Holo-[carboxylase] (R05145, EC 6.3.4.15). Catalysed by BirA family transcriptional regulator, biotin operon repressor / biotin---[acetyl-CoA-carboxylase] ligase: birA.
HCO3- <=> CO2. HCO3- + H+ <=> CO2 + H2O (R10092, EC 4.2.1.1). Catalysed by carbonic anhydrase: bwei_0089, ytiB (bwei_4679); carbonic anhydrase: bwei_0132.
Starch <=> Dextrin. Starch <=> Dextrin + Maltose (R02112, EC 3.2.1.1, 3.2.1.133). Catalysed by alpha-amylase: amyS (bwei_1451); cyclomaltodextrinase / maltogenic alpha-amylase / neopullulanase: nplT (bwei_0938).
Cyclomaltodextrin <=> Maltodextrin. Cyclomaltodextrin + H2O <=> Maltodextrin (R03122, EC 3.2.1.54). Catalysed by cyclomaltodextrinase / maltogenic alpha-amylase / neopullulanase: nplT.
Maltodextrin <=> Maltose. Maltodextrin + H2O <=> Maltose (R11262, EC 3.2.1.1, 3.2.1.133). Catalysed by alpha-amylase: amyS; cyclomaltodextrinase / maltogenic alpha-amylase / neopullulanase: nplT.
Maltose <=> D-Glucose. Maltose + H2O <=> 2 D-Glucose (R00028, EC 3.2.1.20). Catalysed by alpha-glucosidase: gsj.
S-Adenosyl-L-homocysteine <=> S-Inosyl-L-homocysteine. S-Adenosyl-L-homocysteine + H2O <=> S-Inosyl-L-homocysteine + Ammonia (R00193, EC 3.5.4.28). Catalysed by 5-methylthioadenosine/S-adenosylhomocysteine deaminase: mtaD.
Tetrahydrobiopterin <=> 4a-Hydroxytetrahydrobiopterin. L-Phenylalanine + Tetrahydrobiopterin + Oxygen <=> L-Tyrosine + 4a-Hydroxytetrahydrobiopterin (R07211, EC 1.14.16.1). Catalysed by phenylalanine-4-hydroxylase: pah.
4a-Hydroxytetrahydrobiopterin <=> Dihydrobiopterin. 4a-Hydroxytetrahydrobiopterin <=> Dihydrobiopterin + H2O (R04734, EC 4.2.1.96). Catalysed by 4a-hydroxytetrahydrobiopterin dehydratase: dcoH (bwei_0580).
Tetrahydrobiopterin <=> 7,8-Dihydrobiopterin. Tetrahydrobiopterin + NADP+ <=> 7,8-Dihydrobiopterin + NADPH + H+ (R11765, EC 1.5.1.3). Catalysed by dihydrofolate reductase: dfrD2.
Naringenin <=> Naringenin 7-O-beta-D-glucoside. Naringenin 7-O-beta-D-glucoside + H2O <=> Naringenin + beta-D-Glucose (R13081, EC 3.2.1.21). Catalysed by beta-glucosidase: bglB.
(2S)-3-Sulfolactaldehyde <=> (S)-3-Sulfolactate. (2S)-3-Sulfolactaldehyde + NAD+ + H2O <=> (S)-3-Sulfolactate + NADH + H+ (R11677, EC 1.2.1.97). Catalysed by 3-sulfolactaldehyde dehydrogenase: gabD2.
(S)-4-Hydroxymandelonitrile <=> Dhurrin. Dhurrin + H2O <=> (S)-4-Hydroxymandelonitrile + beta-D-Glucose (R10035, EC 3.2.1.21). Catalysed by beta-glucosidase: bglB.
N-Acylsphingosine <=> Sphingomyelin. Sphingomyelin + H2O <=> N-Acylsphingosine + Choline phosphate (R02541, EC 3.1.4.12). Catalysed by sphingomyelin phosphodiesterase: sph (bwei_4920).
Reduced FMN <=> FMN. Reduced FMN + NADP+ <=> FMN + NADPH + H+ (R05706, EC 1.5.1.38). Catalysed by FMN reductase (NADPH): nfrA1 (bwei_3369).
D-Galacturonate <=> D-Galactaro-1,5-lactone. D-Galacturonate + NAD+ <=> D-Galactaro-1,5-lactone + NADH + H+ (R10841, EC 1.1.1.203). Catalysed by uronate dehydrogenase: bwei_1507.
Molybdoenzyme molybdenum cofactor <=> Guanylyl molybdenum cofactor. Molybdoenzyme molybdenum cofactor + GTP <=> Guanylyl molybdenum cofactor + Diphosphate (R11581, EC 2.7.7.77). Catalysed by molybdenum cofactor guanylyltransferase: mobA (bwei_0129).
Dopamine <=> 3-Methoxytyramine. S-Adenosyl-L-methionine + Dopamine <=> S-Adenosyl-L-homocysteine + 3-Methoxytyramine (R04301, EC 2.1.1.6). Catalysed by catechol O-methyltransferase: mdmC (bwei_3055).
Homovanillate <=> 3,4-Dihydroxyphenylacetate. S-Adenosyl-L-methionine + 3,4-Dihydroxyphenylacetate <=> S-Adenosyl-L-homocysteine + Homovanillate (R03304, EC 2.1.1.6). Catalysed by catechol O-methyltransferase: mdmC.
5-Oxoproline <=> L-Glutamate. ATP + 5-Oxoproline + 2 H2O <=> ADP + Orthophosphate + L-Glutamate (R00251, EC 3.5.2.9). Catalysed by 5-oxoprolinase (ATP-hydrolysing) subunit A: lamB (bwei_1922).
Propanoate <=> Propanoyl-CoA. ATP + Propanoate + CoA <=> AMP + Diphosphate + Propanoyl-CoA (R00925, EC 6.2.1.1). Catalysed by acetyl-CoA synthetase: acsA2, acsA1, acs.
Propanoate <=> Propanoyl phosphate. ATP + Propanoate <=> ADP + Propanoyl phosphate (R01353, EC 2.7.2.1). Catalysed by acetate kinase: ackA.
D-Tagatose 6-phosphate <=> D-Tagatose 1,6-bisphosphate. D-Tagatose 6-phosphate + ATP <=> D-Tagatose 1,6-bisphosphate + ADP (R03236, EC 2.7.1.11). Catalysed by 6-phosphofructokinase 1: pfkA.
D-Tagatose 6-phosphate <=> D-Tagatose 1,6-bisphosphate. CTP + D-Tagatose 6-phosphate <=> CDP + D-Tagatose 1,6-bisphosphate (R03237, EC 2.7.1.11). Catalysed by 6-phosphofructokinase 1: pfkA.
D-Tagatose 6-phosphate <=> D-Tagatose 1,6-bisphosphate. UTP + D-Tagatose 6-phosphate <=> UDP + D-Tagatose 1,6-bisphosphate (R03238, EC 2.7.1.11). Catalysed by 6-phosphofructokinase 1: pfkA.
D-Tagatose 6-phosphate <=> D-Tagatose 1,6-bisphosphate. ITP + D-Tagatose 6-phosphate <=> IDP + D-Tagatose 1,6-bisphosphate (R03239, EC 2.7.1.11). Catalysed by 6-phosphofructokinase 1: pfkA.
myo-Inositol 4-phosphate <=> myo-Inositol. myo-Inositol 4-phosphate + H2O <=> myo-Inositol + Orthophosphate (R01186, EC 3.1.3.25). Catalysed by myo-inositol-1(or 4)-monophosphatase: suhB.
Agmatine <=> N-Carbamoylputrescine. Agmatine + H2O <=> N-Carbamoylputrescine + Ammonia (R01416, EC 3.5.3.12). Catalysed by agmatine deiminase: aguA1 (bwei_1442), aguA2 (bwei_1448).
4-Aminobutyraldehyde <=> 4-Aminobutanoate. 4-Aminobutyraldehyde + NADP+ + H2O <=> 4-Aminobutanoate + NADPH + H+ (R01986, EC 1.2.1.3). Catalysed by aldehyde dehydrogenase (NAD+): aldA1, aldA2, ywdH.
4-Aminobutyraldehyde <=> 4-Aminobutanoate. 4-Aminobutyraldehyde + NAD+ + H2O <=> 4-Aminobutanoate + NADH + H+ (R02549, EC 1.2.1.3). Catalysed by aldehyde dehydrogenase (NAD+): aldA1, aldA2, ywdH.
Putrescine <=> N-Acetylputrescine. Acetyl-CoA + Putrescine <=> CoA + N-Acetylputrescine (R01154, EC 2.3.1.57). Catalysed by diamine N-acetyltransferase: bltD (bwei_2362), bltD (bwei_2992), bltD (bwei_4683).
Putrescine <=> 4-Aminobutyraldehyde. Putrescine + 2-Oxoglutarate <=> 4-Aminobutyraldehyde + L-Glutamate (R01155, EC 2.6.1.82). Catalysed by putrescine aminotransferase: ygjG.
5-Hydroxy-N-formylkynurenine <=> 5-Hydroxykynurenine. 5-Hydroxy-N-formylkynurenine + H2O <=> 5-Hydroxykynurenine + Formate (R04911, EC 3.5.1.9). Catalysed by arylformamidase: kynB.
L-Adrenaline <=> L-Metanephrine. S-Adenosyl-L-methionine + L-Adrenaline <=> S-Adenosyl-L-homocysteine + L-Metanephrine (R02920, EC 2.1.1.6). Catalysed by catechol O-methyltransferase: mdmC.
3,4-Dihydroxymandelaldehyde <=> 3,4-Dihydroxyphenylethyleneglycol. 3,4-Dihydroxyphenylethyleneglycol + NAD+ <=> 3,4-Dihydroxymandelaldehyde + NADH + H+ (R04880, EC 1.1.1.1). Catalysed by alcohol dehydrogenase: bwei_1429; acetaldehyde dehydrogenase / alcohol dehydrogenase: adhC; alcohol dehydrogenase, propanol-preferring: adhA.
3,4-Dihydroxyphenylethyleneglycol <=> 3-Methoxy-4-hydroxyphenylethyleneglycol. S-Adenosyl-L-methionine + 3,4-Dihydroxyphenylethyleneglycol <=> S-Adenosyl-L-homocysteine + 3-Methoxy-4-hydroxyphenylethyleneglycol (R04881, EC 2.1.1.6). Catalysed by catechol O-methyltransferase: mdmC.
3,4-Dihydroxymandelate <=> 3-Methoxy-4-hydroxymandelate. S-Adenosyl-L-methionine + 3,4-Dihydroxymandelate <=> S-Adenosyl-L-homocysteine + 3-Methoxy-4-hydroxymandelate (R04887, EC 2.1.1.6). Catalysed by catechol O-methyltransferase: mdmC.
L-Noradrenaline <=> L-Normetanephrine. S-Adenosyl-L-methionine + L-Noradrenaline <=> S-Adenosyl-L-homocysteine + L-Normetanephrine (R02534, EC 2.1.1.6). Catalysed by catechol O-methyltransferase: mdmC.
L-Glutamate 5-semialdehyde <=> L-Glutamate. L-Glutamate 5-semialdehyde + NAD+ + H2O <=> L-Glutamate + NADH + H+ (R00245, EC 1.2.1.88). Catalysed by 1-pyrroline-5-carboxylate dehydrogenase: rocA.
3'-Phosphoadenylyl sulfate <=> Adenylyl sulfate. 3'-Phosphoadenylyl sulfate + H2O <=> Adenylyl sulfate + Orthophosphate (R00508, EC 3.1.3.7). Catalysed by bifunctional oligoribonuclease and PAP phosphatase NrnA: nrnA (bwei_0287).
sn-Glycerol 3-phosphate <=> Glycerone phosphate. sn-Glycerol 3-phosphate + NAD+ <=> Glycerone phosphate + NADH + H+ (R00842, EC 1.1.1.94). Catalysed by glycerol-3-phosphate dehydrogenase (NAD(P)+): gpsA (bwei_3487).
sn-Glycerol 3-phosphate <=> Glycerone phosphate. sn-Glycerol 3-phosphate + NADP+ <=> Glycerone phosphate + NADPH + H+ (R00844, EC 1.1.1.94). Catalysed by glycerol-3-phosphate dehydrogenase (NAD(P)+): gpsA.
sn-Glycerol 3-phosphate <=> Glycerol. ATP + Glycerol <=> ADP + sn-Glycerol 3-phosphate (R00847, EC 2.7.1.30). Catalysed by glycerol kinase: glpK (bwei_3965).
sn-Glycerol 3-phosphate <=> Glycerone phosphate. sn-Glycerol 3-phosphate + FAD <=> Glycerone phosphate + FADH2 (R00848, EC 1.1.5.3). Catalysed by glycerol-3-phosphate dehydrogenase: glpD (bwei_3964).
sn-Glycerol 3-phosphate <=> 1-Acyl-sn-glycerol 3-phosphate. Acyl phosphate + sn-Glycerol 3-phosphate <=> 1-Acyl-sn-glycerol 3-phosphate + Orthophosphate (R12241, EC 2.3.1.275). Catalysed by acyl phosphate:glycerol-3-phosphate acyltransferase: plsY2 (bwei_1352).
1,2-Diacyl-sn-glycerol <=> Phosphatidate. ATP + 1,2-Diacyl-sn-glycerol <=> ADP + Phosphatidate (R02240, EC 2.7.1.107). Catalysed by diacylglycerol kinase (ATP): dagK (bwei_5137).
1,2-Diacyl-sn-glycerol <=> 3-D-Glucosyl-1,2-diacylglycerol. UDP-glucose + 1,2-Diacyl-sn-glycerol <=> UDP + 3-D-Glucosyl-1,2-diacylglycerol (R02689, EC 2.4.1.315). Catalysed by processive 1,2-diacylglycerol beta-glucosyltransferase: ugtP (bwei_5274).
3-D-Glucosyl-1,2-diacylglycerol <=> Diglucosyldiacylglycerol. 3-D-Glucosyl-1,2-diacylglycerol + UDP-glucose <=> Diglucosyldiacylglycerol + UDP (R04377, EC 2.4.1.315). Catalysed by processive 1,2-diacylglycerol beta-glucosyltransferase: ugtP.
Diglucosyldiacylglycerol <=> Glycerophosphoglycoglycerolipid. Phosphatidylglycerol + Diglucosyldiacylglycerol <=> 1,2-Diacyl-sn-glycerol + Glycerophosphoglycoglycerolipid (R05081, EC 2.7.8.20). Catalysed by lipoteichoic acid synthase: bwei_1194, ltaS (bwei_2092), yqqS (bwei_3580), bwei_4557.
alpha-Kojibiosyldiacylglycerol <=> Glycerophosphoglycoglycerolipid. Phosphatidylglycerol + alpha-Kojibiosyldiacylglycerol <=> 1,2-Diacyl-sn-glycerol + Glycerophosphoglycoglycerolipid (R10849, EC 2.7.8.20). Catalysed by lipoteichoic acid synthase: bwei_1194, ltaS, yqqS, bwei_4557.
N-Acetyl-D-glucosamine 6-phosphate <=> D-Glucosamine 6-phosphate. N-Acetyl-D-glucosamine 6-phosphate + H2O <=> D-Glucosamine 6-phosphate + Acetate (R02059, EC 3.5.1.25). Catalysed by N-acetylglucosamine-6-phosphate deacetylase: nagA (bwei_0896).
N-Acetyl-D-glucosamine 6-phosphate <=> N-Acetylmuramic acid 6-phosphate. (R)-Lactate + N-Acetyl-D-glucosamine 6-phosphate <=> N-Acetylmuramic acid 6-phosphate + H2O (R08555, EC 4.2.1.126). Catalysed by N-acetylmuramic acid 6-phosphate etherase: murQ (bwei_4179).
3-(Methylthio)propanoate <=> 1,2-Dihydroxy-5-(methylthio)pent-1-en-3-one. 1,2-Dihydroxy-5-(methylthio)pent-1-en-3-one + Oxygen <=> 3-(Methylthio)propanoate + Formate + CO (R07363, EC 1.13.11.53). Catalysed by 1,2-dihydroxy-3-keto-5-methylthiopentene dioxygenase: mtnD.
CDP-diacylglycerol <=> Phosphatidylglycerophosphate. CDP-diacylglycerol + sn-Glycerol 3-phosphate <=> CMP + Phosphatidylglycerophosphate (R01801, EC 2.7.8.5). Catalysed by CDP-diacylglycerol---glycerol-3-phosphate 3-phosphatidyltransferase: pgsA (bwei_1176).
Phosphatidylglycerophosphate <=> Phosphatidylglycerol. Phosphatidylglycerophosphate + H2O <=> Phosphatidylglycerol + Orthophosphate (R02029, EC 3.1.3.27). Catalysed by phosphatidylglycerophosphatase: bwei_0599.
Cardiolipin <=> Phosphatidylglycerol. 2 Phosphatidylglycerol <=> Cardiolipin + Glycerol (R07390, EC 2.7.8.-). Catalysed by cardiolipin synthase A/B: cls1 (bwei_2972), cls3 (bwei_3228), cls5 (bwei_3810), cls6 (bwei_4016), cls4 (bwei_4431), cls2 (bwei_4976).
D-Glucose 6-phosphate <=> D-Glucose. ATP + D-Glucose <=> ADP + D-Glucose 6-phosphate (R00299, EC 2.7.1.2). Catalysed by glucokinase: glcK.
D-Glucose 6-phosphate <=> D-Fructose 6-phosphate (R00771, EC 5.3.1.9). Catalysed by glucose-6-phosphate isomerase: pgi.
D-Ornithine <=> 5-Amino-2-oxopentanoic acid. D-Ornithine + 2-Oxo acid <=> 5-Amino-2-oxopentanoic acid + D-Amino acid (R02459, EC 2.6.1.21). Catalysed by D-alanine transaminase: dat1, dat2.
Cys-Gly <=> Glycine + L-Cysteine. Cys-Gly + H2O <=> L-Cysteine + Glycine (R00899, EC 3.4.11.1, 3.4.13.-). Catalysed by leucyl aminopeptidase: pepA (bwei_4846); dipeptidase D: pepD (bwei_2538).
R-S-Cysteinylglycine <=> S-Substituted L-cysteine. R-S-Cysteinylglycine + H2O <=> S-Substituted L-cysteine + Glycine (R04951, EC 3.4.11.1, 3.4.13.-). Catalysed by leucyl aminopeptidase: pepA; dipeptidase D: pepD.
Glutathione disulfide <=> Glutathione. Hydrogen peroxide + 2 Glutathione <=> Glutathione disulfide + 2 H2O (R00274, EC 1.11.1.9). Catalysed by glutathione peroxidase: bsaA (bwei_2912).
L-Fuculose 1-phosphate <=> Glycerone phosphate. L-Fuculose 1-phosphate <=> Glycerone phosphate + (S)-Lactaldehyde (R02262, EC 4.1.2.17). Catalysed by L-fuculose-phosphate aldolase: fucA.

This pathway is Metabolic pathways - Bacillus mycoides WSBC 10204.
KEGG pathway bww01100
